AGORA2 Campylobacter jejuni subsp jejuni CG8421: Heme synthesis
Organism: Campylobacter jejuni subsp jejuni CG8421
8 reactions and 8 genes.

- Fe2+ + Protoporphyrin => 2 proton + Protoheme in the cytosol. Ferrochelatase, Cytosol, encoded by CJ8421_RS02470.
- L-Glutamate 1-semialdehyde <=> 5-Amino-4-oxopentanoate in the cytosol. glutamate-1-semialdehyde aminotransferase (EC 5.4.3.8), encoded by CJ8421_RS04210.
- 2 5-Amino-4-oxopentanoate => 2 Water + proton + Porphobilinogen in the cytosol. Porphobilinogen Synthase (EC 4.2.1.24), encoded by CJ8421_RS04935.
- Water + 4 Porphobilinogen => Hydroxymethylbilane + 4 Ammonium in the cytosol. Hydroxymethylbilane Synthase (EC 2.5.1.61, 4.3.1.8), encoded by CJ8421_RS02665.
- Hydroxymethylbilane => Water + Uroporphyrinogen III in the cytosol. Uroporphyrinogen-Iii Synthase (EC 4.2.1.75), encoded by CJ8421_RS05360 or WP_002859147.1.
- 4 proton + Uroporphyrinogen III => 4 Carbon dioxide + Coproporphyrinogen III in the cytosol. Uroporphyrinogen Decarboxylase (Uroporphyrinogen Iii) (EC 4.1.1.37), encoded by CJ8421_RS06180.
- Coproporphyrinogen III + 2 proton + O2 => 2 Carbon dioxide + 2 Water + Protoporphyrinogen IX in the cytosol. Coproporphyrinogen Oxidase (O2 Required) (EC 1.3.3.3), encoded by CJ8421_RS02835.
- UroporphyrinogenI + 4 proton => 4 Carbon dioxide + Coproporphyrinogen I in the cytosol. uroporphyrinogen decarboxylase (uroporphyrinogen I) (EC 4.1.1.37), encoded by CJ8421_RS06180.